AGORA2 Salmonella enterica subsp enterica serovar Agona str 29 O 08: Propanoate metabolism
Organism: Salmonella enterica subsp enterica serovar Agona str 29 O 08
16 reactions and 35 genes.

1. S Propane 1 2 diol dehydratase, EC 4.2.1.28
   (S)-propane-1,2-diol -> H2O + Propanal  (cytosol)
   Genes: (WP_001256899.1 or SA29_RS11255) or (SA29_RS11245 or WP_001090597.1) or (SA29_RS11250 or WP_000405048.1)

2. 2-Hydroxybutyrate:NAD+ Oxidoreductase, EC 1.1.1.27
   2-Hydroxybutyrate + NAD+ <-> 2-Oxobutanoate + H+ + NADH  (cytosol)
   Genes: SA29_RS26710

3. 2-Oxobutanoate formate lyase, EC 2.3.1.54
   2-Oxobutanoate + CoA -> Formate + Propanoyl-CoA  (cytosol)
   Genes: (SA29_RS08165 or SA29_RS14975 or SA29_RS23300) or SA29_RS23300

4. 2-Methylcitrate Synthase, EC 2.3.3.5
   H2O + Oxaloacetate + Propanoyl-CoA -> 2-methylcitrate(3-) + CoA + H+  (cytosol)
   Genes: (WP_000132749.1 or SA29_RS22620) or SA29_RS22140

5. 2-methylcitrate dehydratase, EC 4.2.1.79
   2-methylcitrate(3-) -> (Z)-but-2-ene-1,2,3-tricarboxylate + H2O  (cytosol)
   Genes: WP_000107078.1 or SA29_RS22625

6. 2-methylisocitrate dehydratase, EC 4.2.1.99
   (Z)-but-2-ene-1,2,3-tricarboxylate + H2O -> (2S,3R)-3-hydroxybutane-1,2,3-tricarboxylate  (cytosol)

7. methylisocitrate lyase, EC 4.1.3.30
   (2S,3R)-3-hydroxybutane-1,2,3-tricarboxylate <-> Pyruvate + Succinate  (cytosol)
   Genes: SA29_RS22615

8. Malonyl CoA pyruvate carboxytransferase
   Malonyl-CoA + Pyruvate <-> Acetyl-CoA + Oxaloacetate  (cytosol)
   Genes: SA29_RS10015

9. S 2 Methyl 3 oxopropanoyl CoA pyruvate carboxyltransferase
   (S)-methylmalonyl-CoA(5-) + Pyruvate <-> Oxaloacetate + Propanoyl-CoA  (cytosol)
   Genes: SA29_RS10015

10. Phosphate acetyltransferase, EC 2.3.1.8
   phosphate + Propanoyl-CoA -> CoA + Propanoyl phosphate  (cytosol)
   Genes: SA29_RS19400 or WP_000086692.1

11. Propionate kinase, EC 2.7.2.1
   ADP + Propanoyl phosphate <-> ATP + Propionate  (cytosol)
   Genes: (SA29_RS23295 or SA29_RS19405 or WP_000095689.1) or (WP_000120647.1 or WP_001001854.1 or SA29_RS23295) or SA29_RS11170 or (SA29_RS23295 or WP_001001854.1 or WP_000120647.1)

12. Acetate Coenzyme A Ligase (ADP-Forming), EC 6.2.1.13
   ATP + CoA + Propionate -> ADP + phosphate + Propanoyl-CoA  (cytosol)
   Genes: (WP_000010212.1 or SA29_RS22630) and (SA29_RS26130 or WP_000083877.1)

13. Acetyl Coenzyme A Synthase (Propionate), EC 6.2.1.17
   ATP + CoA + Propionate -> AMP + Propanoyl-CoA + Diphosphate  (cytosol)
   Genes: SA29_RS22630 or WP_000010212.1

14. 3-Hydroxypropionate Dehydrogenase, EC 1.1.1.59
   3-hydroxypropionate + NAD+ <-> H+ + 3-oxopropanoate + NADH  (cytosol)
   Genes: SA29_RS23205

15. 3-Oxopropanoate:NADP+ oxidoreductase (decarboxylating, CoA-acetylating)
   CoA + 3-oxopropanoate + NADP+ <-> H+ + Malonyl-CoA + NADPH  (cytosol)
   Genes: SA29_RS10605 or WP_001289141.1 or WP_000799940.1

16. Acetoacetyl Coenzyme A:Acetate Coa-Transferase, EC 6.2.1.16
   Acetoacetate + ATP + CoA -> Acetoacetyl-CoA + AMP + Diphosphate  (cytosol)
   Genes: (SA29_RS14685 or WP_001532413.1) and unknown gene

Genes: WP_001256899.1, SA29_RS11255, SA29_RS11245, WP_001090597.1, SA29_RS11250, WP_000405048.1, SA29_RS26710, SA29_RS23205, SA29_RS14685, WP_001532413.1, WP_000010212.1, SA29_RS22630, SA29_RS26130, WP_000083877.1, SA29_RS10015, WP_000107078.1, SA29_RS22625, SA29_RS22615, WP_000132749.1, SA29_RS22620, SA29_RS22140, SA29_RS10605, WP_001289141.1, WP_000799940.1, SA29_RS08165, SA29_RS14975, SA29_RS23300, SA29_RS23295, SA29_RS19405, WP_000095689.1, WP_000120647.1, WP_001001854.1, SA29_RS11170, SA29_RS19400, WP_000086692.1